Pathway: Metabolic pathways - Paenibacillus elgii (part 1 of 4)
KEGG pathway pelg01100
Organism: Paenibacillus elgii (Prokaryotes > Bacteria > Bacilli > Paenibacillus)
Derived from the reference map by orthology, which does not show that the pathway is active here.
Only part of this genome's gene assignments is listed here.
Class: Pathway map

Valine/isoleucine biosynthesis, pyruvate => valine / 2-oxobutanoate => isoleucine (module M00019, complete in this genome)
1) Pyruvate <=> (S)-2-Acetolactate. (S)-2-Acetolactate + CO2 <=> 2 Pyruvate (R00226, EC 2.2.1.6). Catalysed by acetolactate synthase I/III small subunit: ilvN (ACJ7K1_00680), ilvN (ACJ7K1_27595).
2) (S)-2-Acetolactate <=> 3-Hydroxy-3-methyl-2-oxobutanoic acid (R05071, EC 1.1.1.86). Catalysed by ketol-acid reductoisomerase: ilvC (ACJ7K1_27590).
3) 3-Hydroxy-3-methyl-2-oxobutanoic acid => (R)-2,3-Dihydroxy-3-methylbutanoate. (R)-2,3-Dihydroxy-3-methylbutanoate + NADP+ <=> 3-Hydroxy-3-methyl-2-oxobutanoic acid + NADPH + H+ (R04440, EC 1.1.1.86). Catalysed by ketol-acid reductoisomerase: ilvC.
Alternative to steps 2-3: (S)-2-Acetolactate => (R)-2,3-Dihydroxy-3-methylbutanoate. (R)-2,3-Dihydroxy-3-methylbutanoate + NADP+ <=> (S)-2-Acetolactate + NADPH + H+ (R04439, EC 1.1.1.86). Catalysed by ketol-acid reductoisomerase: ilvC.
4) (R)-2,3-Dihydroxy-3-methylbutanoate <=> 3-Methyl-2-oxobutanoic acid. (R)-2,3-Dihydroxy-3-methylbutanoate <=> 3-Methyl-2-oxobutanoic acid + H2O (R04441, EC 4.2.1.9). Catalysed by dihydroxy-acid dehydratase: ilvD (ACJ7K1_06230).
5) 3-Methyl-2-oxobutanoic acid <=> L-Valine. Reaction R01214.
6) New starting compound: 2-Oxobutanoate <=> (S)-2-Aceto-2-hydroxybutanoate. Pyruvate + 2-Oxobutanoate <=> (S)-2-Aceto-2-hydroxybutanoate + CO2 (R08648, EC 2.2.1.6). Catalysed by acetolactate synthase I/III small subunit: ilvN.
7) (S)-2-Aceto-2-hydroxybutanoate <=> (R)-3-Hydroxy-3-methyl-2-oxopentanoate (R05069, EC 1.1.1.86). Catalysed by ketol-acid reductoisomerase: ilvC.
8) (R)-3-Hydroxy-3-methyl-2-oxopentanoate => (R)-2,3-Dihydroxy-3-methylpentanoate. (R)-2,3-Dihydroxy-3-methylpentanoate + NADP+ <=> (R)-3-Hydroxy-3-methyl-2-oxopentanoate + NADPH + H+ (R05068, EC 1.1.1.86). Catalysed by ketol-acid reductoisomerase: ilvC.
9) (R)-2,3-Dihydroxy-3-methylpentanoate <=> (S)-3-Methyl-2-oxopentanoic acid. (R)-2,3-Dihydroxy-3-methylpentanoate <=> (S)-3-Methyl-2-oxopentanoic acid + H2O (R05070, EC 4.2.1.9). Catalysed by dihydroxy-acid dehydratase: ilvD.
10) (S)-3-Methyl-2-oxopentanoic acid <=> L-Isoleucine. Reaction R02199.

Histidine biosynthesis, PRPP => histidine (module M00026, complete in this genome)
1) 5-Phospho-alpha-D-ribose 1-diphosphate <=> 1-(5-Phospho-D-ribosyl)-ATP. 1-(5-Phospho-D-ribosyl)-ATP + Diphosphate <=> ATP + 5-Phospho-alpha-D-ribose 1-diphosphate (R01071, EC 2.4.2.17). Catalysed by ATP phosphoribosyltransferase: hisG (ACJ7K1_30280).
2) 1-(5-Phospho-D-ribosyl)-ATP <=> Phosphoribosyl-AMP. 1-(5-Phospho-D-ribosyl)-ATP + H2O <=> Phosphoribosyl-AMP + Diphosphate (R04035, EC 3.6.1.31). Catalysed by phosphoribosyl-AMP cyclohydrolase / phosphoribosyl-ATP pyrophosphohydrolase: hisIE (ACJ7K1_30250).
3) Phosphoribosyl-AMP <=> 5-(5-Phospho-D-ribosylaminoformimino)-1-(5-phosphoribosyl)-imidazole-4-carboxamide. Phosphoribosyl-AMP + H2O <=> 5-(5-Phospho-D-ribosylaminoformimino)-1-(5-phosphoribosyl)-imidazole-4-carboxamide (R04037, EC 3.5.4.19). Catalysed by phosphoribosyl-AMP cyclohydrolase / phosphoribosyl-ATP pyrophosphohydrolase: hisIE.
4) 5-(5-Phospho-D-ribosylaminoformimino)-1-(5-phosphoribosyl)-imidazole-4-carboxamide <=> N-(5'-Phospho-D-1'-ribulosylformimino)-5-amino-1-(5''-phospho-D-ribosyl)-4-imidazolecarboxamide (R04640, EC 5.3.1.16). Catalysed by phosphoribosylformimino-5-aminoimidazole carboxamide ribotide isomerase: hisA (ACJ7K1_30260).
5) N-(5'-Phospho-D-1'-ribulosylformimino)-5-amino-1-(5''-phospho-D-ribosyl)-4-imidazolecarboxamide <=> D-erythro-1-(Imidazol-4-yl)glycerol 3-phosphate. N-(5'-Phospho-D-1'-ribulosylformimino)-5-amino-1-(5''-phospho-D-ribosyl)-4-imidazolecarboxamide + L-Glutamine <=> D-erythro-1-(Imidazol-4-yl)glycerol 3-phosphate + 1-(5'-Phosphoribosyl)-5-amino-4-imidazolecarboxamide + L-Glutamate (R04558, EC 4.3.2.10). Catalysed by imidazole glycerol-phosphate synthase subunit HisF: hisF (ACJ7K1_30255); imidazole glycerol-phosphate synthase subunit HisH: hisH (ACJ7K1_30265).
6) D-erythro-1-(Imidazol-4-yl)glycerol 3-phosphate <=> 3-(Imidazol-4-yl)-2-oxopropyl phosphate. Reaction R03457.
7) 3-(Imidazol-4-yl)-2-oxopropyl phosphate <=> L-Histidinol phosphate. L-Histidinol phosphate + 2-Oxoglutarate <=> 3-(Imidazol-4-yl)-2-oxopropyl phosphate + L-Glutamate (R03243, EC 2.6.1.9). Catalysed by histidinol-phosphate aminotransferase: hisC (ACJ7K1_11310), hisC (ACJ7K1_12615), hisC (ACJ7K1_21880).
8) L-Histidinol phosphate <=> L-Histidinol. L-Histidinol phosphate + H2O <=> L-Histidinol + Orthophosphate (R03013, EC 3.1.3.15). Catalysed by histidinol-phosphatase (PHP family): ACJ7K1_23905, hisJ (ACJ7K1_30245).
9) L-Histidinol <=> L-Histidinal. L-Histidinol + NAD+ <=> L-Histidinal + NADH + H+ (R03012, EC 1.1.1.23). Catalysed by histidinol dehydrogenase: hisD (ACJ7K1_30275).
10) L-Histidinal <=> L-Histidine. L-Histidinal + H2O + NAD+ <=> L-Histidine + NADH + H+ (R01163, EC 1.1.1.23). Catalysed by histidinol dehydrogenase: hisD.

Glycolysis (Embden-Meyerhof pathway), glucose => pyruvate (module M00001, complete in this genome)
1) alpha-D-Glucose <=> alpha-D-Glucose 6-phosphate. ATP + alpha-D-Glucose <=> ADP + alpha-D-Glucose 6-phosphate (R01786, EC 2.7.1.2). Catalysed by glucokinase: ACJ7K1_09160, ACJ7K1_30225.
2) alpha-D-Glucose 6-phosphate <=> D-Fructose 6-phosphate. Reaction R13199.
3) D-Fructose 6-phosphate <=> D-Fructose 1,6-bisphosphate. ATP + D-Fructose 6-phosphate <=> ADP + D-Fructose 1,6-bisphosphate (R00756, EC 2.7.1.11). Catalysed by 6-phosphofructokinase 1: pfkA (ACJ7K1_09635), pfkA (ACJ7K1_34785).
4) D-Fructose 1,6-bisphosphate <=> Glycerone phosphate + D-Glyceraldehyde 3-phosphate (R01068, EC 4.1.2.13). Catalysed by fructose-bisphosphate aldolase, class II: fba (ACJ7K1_04420), fba (ACJ7K1_30480).
5) Glycerone phosphate <=> D-Glyceraldehyde 3-phosphate. D-Glyceraldehyde 3-phosphate <=> Glycerone phosphate (R01015, EC 5.3.1.1). Catalysed by triosephosphate isomerase (TIM): tpiA (ACJ7K1_30170).
6) D-Glyceraldehyde 3-phosphate <=> 3-Phospho-D-glyceroyl phosphate. D-Glyceraldehyde 3-phosphate + Orthophosphate + NAD+ <=> 3-Phospho-D-glyceroyl phosphate + NADH + H+ (R01061, EC 1.2.1.12, 1.2.1.59). Catalysed by glyceraldehyde 3-phosphate dehydrogenase (phosphorylating): gap (ACJ7K1_30180); glyceraldehyde-3-phosphate dehydrogenase (NAD(P)+) (phosphorylating): gap (ACJ7K1_02625). Alternatively: D-Glyceraldehyde 3-phosphate + Orthophosphate + NADP+ <=> 3-Phospho-D-glyceroyl phosphate + NADPH + H+ (R01063, EC 1.2.1.59). Catalysed by glyceraldehyde-3-phosphate dehydrogenase (NAD(P)+) (phosphorylating): gap.
7) 3-Phospho-D-glyceroyl phosphate <=> 3-Phospho-D-glycerate. Reaction R01512.
8) 3-Phospho-D-glycerate <=> 2-Phospho-D-glycerate. 2-Phospho-D-glycerate <=> 3-Phospho-D-glycerate (R01518, EC 5.4.2.12). Catalysed by 2,3-bisphosphoglycerate-independent phosphoglycerate mutase: gpmI (ACJ7K1_30165); 2,3-bisphosphoglycerate-independent phosphoglycerate mutase: apgM (ACJ7K1_07735).
9) 2-Phospho-D-glycerate <=> Phosphoenolpyruvate. 2-Phospho-D-glycerate <=> Phosphoenolpyruvate + H2O (R00658, EC 4.2.1.11). Catalysed by enolase 1/2/3: eno (ACJ7K1_30160).
10) Phosphoenolpyruvate <=> Pyruvate. ATP + Pyruvate <=> ADP + Phosphoenolpyruvate (R00200, EC 2.7.1.40). Catalysed by pyruvate kinase: pyk (ACJ7K1_05440), pyk (ACJ7K1_08470).

De novo purine biosynthesis, PRPP + glutamine => IMP (module M00048, complete in this genome)
1) 5-Phospho-alpha-D-ribose 1-diphosphate + L-Glutamine <=> 5-Phosphoribosylamine. 5-Phosphoribosylamine + Diphosphate + L-Glutamate <=> L-Glutamine + 5-Phospho-alpha-D-ribose 1-diphosphate + H2O (R01072, EC 2.4.2.14). Catalysed by amidophosphoribosyltransferase: purF (ACJ7K1_01950).
2) 5-Phosphoribosylamine <=> 5'-Phosphoribosylglycinamide. ATP + 5-Phosphoribosylamine + Glycine <=> ADP + Orthophosphate + 5'-Phosphoribosylglycinamide (R04144, EC 6.3.4.13). Catalysed by phosphoribosylamine---glycine ligase: purD (ACJ7K1_01975).
3) 5'-Phosphoribosylglycinamide <=> 5'-Phosphoribosyl-N-formylglycinamide. 10-Formyltetrahydrofolate + 5'-Phosphoribosylglycinamide <=> Tetrahydrofolate + 5'-Phosphoribosyl-N-formylglycinamide (R04325, EC 2.1.2.2). Catalysed by phosphoribosylglycinamide formyltransferase 1: purN (ACJ7K1_01960).
4) 5'-Phosphoribosyl-N-formylglycinamide <=> 2-(Formamido)-N1-(5'-phosphoribosyl)acetamidine. ATP + 5'-Phosphoribosyl-N-formylglycinamide + L-Glutamine + H2O <=> ADP + Orthophosphate + 2-(Formamido)-N1-(5'-phosphoribosyl)acetamidine + L-Glutamate (R04463, EC 6.3.5.3). Catalysed by phosphoribosylformylglycinamidine synthase subunit PurS: purS (ACJ7K1_01935); phosphoribosylformylglycinamidine synthase subunit PurQ / glutaminase: purQ (ACJ7K1_01940); phosphoribosylformylglycinamidine synthase subunit PurL: purL (ACJ7K1_01945).
5) 2-(Formamido)-N1-(5'-phosphoribosyl)acetamidine <=> Aminoimidazole ribotide. ATP + 2-(Formamido)-N1-(5'-phosphoribosyl)acetamidine <=> ADP + Orthophosphate + Aminoimidazole ribotide (R04208, EC 6.3.3.1). Catalysed by phosphoribosylformylglycinamidine cyclo-ligase: purM (ACJ7K1_01955).
6) Aminoimidazole ribotide <=> 5-Carboxyamino-1-(5-phospho-D-ribosyl)imidazole. ATP + Aminoimidazole ribotide + HCO3- <=> ADP + Orthophosphate + 5-Carboxyamino-1-(5-phospho-D-ribosyl)imidazole (R07404, EC 6.3.4.18). Catalysed by 5-(carboxyamino)imidazole ribonucleotide synthase: purK (ACJ7K1_01920).
7) 5-Carboxyamino-1-(5-phospho-D-ribosyl)imidazole <=> 1-(5-Phospho-D-ribosyl)-5-amino-4-imidazolecarboxylate (R07405, EC 5.4.99.18). Catalysed by 5-(carboxyamino)imidazole ribonucleotide mutase: purE (ACJ7K1_01915).
8) 1-(5-Phospho-D-ribosyl)-5-amino-4-imidazolecarboxylate <=> 1-(5'-Phosphoribosyl)-5-amino-4-(N-succinocarboxamide)-imidazole. Reaction R04591.
9) 1-(5'-Phosphoribosyl)-5-amino-4-(N-succinocarboxamide)-imidazole <=> 1-(5'-Phosphoribosyl)-5-amino-4-imidazolecarboxamide. 1-(5'-Phosphoribosyl)-5-amino-4-(N-succinocarboxamide)-imidazole <=> Fumarate + 1-(5'-Phosphoribosyl)-5-amino-4-imidazolecarboxamide (R04559, EC 4.3.2.2). Catalysed by adenylosuccinate lyase: purB (ACJ7K1_01925).
10) 1-(5'-Phosphoribosyl)-5-amino-4-imidazolecarboxamide <=> 1-(5'-Phosphoribosyl)-5-formamido-4-imidazolecarboxamide. Reaction R04560 or R06975.
11) 1-(5'-Phosphoribosyl)-5-formamido-4-imidazolecarboxamide <=> IMP. Reaction R01127.

Gluconeogenesis, oxaloacetate => fructose-6P (module M00003, complete in this genome)
1) Oxaloacetate <=> Phosphoenolpyruvate. ATP + Oxaloacetate <=> ADP + Phosphoenolpyruvate + CO2 (R00341, EC 4.1.1.49). Catalysed by phosphoenolpyruvate carboxykinase (ATP): pckA (ACJ7K1_11010).
2) Phosphoenolpyruvate <=> 2-Phospho-D-glycerate. Reaction R00658 (eno), as in step 9 of module M00001.
3) 2-Phospho-D-glycerate <=> 3-Phospho-D-glycerate. Reaction R01518 (gpmI, apgM), as in step 8 of module M00001.
4) 3-Phospho-D-glycerate <=> 3-Phospho-D-glyceroyl phosphate. Reaction R01512.
5) 3-Phospho-D-glyceroyl phosphate <=> D-Glyceraldehyde 3-phosphate. Reaction R01061 (gap), as in step 6 of module M00001. Alternatively: Reaction R01063 (gap), as in step 6 of module M00001.
6) D-Glyceraldehyde 3-phosphate <=> Glycerone phosphate. Reaction R01015 (tpiA), as in step 5 of module M00001.
7) Glycerone phosphate + D-Glyceraldehyde 3-phosphate <=> D-Fructose 1,6-bisphosphate. Reaction R01068 (fba), as in step 4 of module M00001.
8) D-Fructose 1,6-bisphosphate <=> D-Fructose 6-phosphate. D-Fructose 1,6-bisphosphate + H2O <=> D-Fructose 6-phosphate + Orthophosphate (R00762, EC 3.1.3.11). Catalysed by fructose-1,6-bisphosphatase II: glpX (ACJ7K1_26170).

Lysine biosynthesis, acetyl-DAP pathway, aspartate => lysine (module M00525, complete in this genome)
1) L-Aspartate <=> 4-Phospho-L-aspartate. ATP + L-Aspartate <=> ADP + 4-Phospho-L-aspartate (R00480, EC 2.7.2.4). Catalysed by aspartate kinase: ACJ7K1_11840.
2) 4-Phospho-L-aspartate <=> L-Aspartate 4-semialdehyde. L-Aspartate 4-semialdehyde + Orthophosphate + NADP+ <=> 4-Phospho-L-aspartate + NADPH + H+ (R02291, EC 1.2.1.11). Catalysed by aspartate-semialdehyde dehydrogenase: ACJ7K1_18580.
3) L-Aspartate 4-semialdehyde <=> (2S,4S)-4-Hydroxy-2,3,4,5-tetrahydrodipicolinate. L-Aspartate 4-semialdehyde + Pyruvate <=> (2S,4S)-4-Hydroxy-2,3,4,5-tetrahydrodipicolinate + H2O (R10147, EC 4.3.3.7). Catalysed by 4-hydroxy-tetrahydrodipicolinate synthase: dapA (ACJ7K1_18570).
4) (2S,4S)-4-Hydroxy-2,3,4,5-tetrahydrodipicolinate <=> 2,3,4,5-Tetrahydrodipicolinate. 2,3,4,5-Tetrahydrodipicolinate + NAD+ + H2O <=> (2S,4S)-4-Hydroxy-2,3,4,5-tetrahydrodipicolinate + NADH + H+ (R04198, EC 1.17.1.8). Catalysed by 4-hydroxy-tetrahydrodipicolinate reductase: dapB (ACJ7K1_12700). Alternatively: 2,3,4,5-Tetrahydrodipicolinate + NADP+ + H2O <=> (2S,4S)-4-Hydroxy-2,3,4,5-tetrahydrodipicolinate + NADPH + H+ (R04199, EC 1.17.1.8). Catalysed by 4-hydroxy-tetrahydrodipicolinate reductase: dapB.
5) 2,3,4,5-Tetrahydrodipicolinate <=> N-Acetyl-L-2-amino-6-oxopimelate. 2,3,4,5-Tetrahydrodipicolinate + Acetyl-CoA + H2O <=> N-Acetyl-L-2-amino-6-oxopimelate + CoA (R04364, EC 2.3.1.89). Catalysed by tetrahydrodipicolinate N-acetyltransferase: dapD (ACJ7K1_20245).
6) N-Acetyl-L-2-amino-6-oxopimelate <=> N6-Acetyl-LL-2,6-diaminoheptanedioate. Reaction R04467.
7) N6-Acetyl-LL-2,6-diaminoheptanedioate <=> LL-2,6-Diaminoheptanedioate. Reaction R02733.
8) LL-2,6-Diaminoheptanedioate <=> meso-2,6-Diaminoheptanedioate (R02735, EC 5.1.1.7). Catalysed by diaminopimelate epimerase: dapF (ACJ7K1_19380).
9) meso-2,6-Diaminoheptanedioate <=> L-Lysine. meso-2,6-Diaminoheptanedioate <=> L-Lysine + CO2 (R00451, EC 4.1.1.20). Catalysed by diaminopimelate decarboxylase: ACJ7K1_07565.

Citrate cycle, first carbon oxidation, oxaloacetate => 2-oxoglutarate (module M00010, complete in this genome)
1) Oxaloacetate + Acetyl-CoA <=> Citrate. Citrate + CoA <=> Acetyl-CoA + H2O + Oxaloacetate (R00351, EC 2.3.3.1, 2.3.3.5). Catalysed by citrate synthase: mmgD (ACJ7K1_08485); 2-methylcitrate synthase: citZ (ACJ7K1_08510).
2) Citrate <=> Isocitrate. Citrate <=> cis-Aconitate + H2O (R01325, EC 4.2.1.3). Catalysed by aconitate hydratase A / 2-methylisocitrate dehydratase: acnA (ACJ7K1_28895). Then: Isocitrate <=> cis-Aconitate + H2O (R01900, EC 4.2.1.3). Catalysed by aconitate hydratase A / 2-methylisocitrate dehydratase: acnA. Alternatively: Citrate <=> Isocitrate (R01324, EC 4.2.1.3). Catalysed by aconitate hydratase A / 2-methylisocitrate dehydratase: acnA.
3) Isocitrate <=> 2-Oxoglutarate. Isocitrate + NADP+ <=> Oxalosuccinate + NADPH + H+ (R01899, EC 1.1.1.42). Catalysed by isocitrate dehydrogenase: icd (ACJ7K1_08515). Then: Oxalosuccinate <=> 2-Oxoglutarate + CO2 (R00268, EC 1.1.1.42). Catalysed by isocitrate dehydrogenase: icd. Alternatively: Isocitrate + NADP+ <=> 2-Oxoglutarate + CO2 + NADPH + H+ (R00267, EC 1.1.1.42). Catalysed by isocitrate dehydrogenase: icd.

Heme biosynthesis, plants and bacteria, glutamate => heme (module M00121, complete in this genome)
1) L-Glutamate <=> L-Glutamyl-tRNA(Glu). tRNA(Glu) + L-Glutamate + ATP <=> L-Glutamyl-tRNA(Glu) + Diphosphate + AMP (R05578, EC 6.1.1.17, 6.1.1.24). Catalysed by glutamyl-tRNA synthetase: gluQRS (ACJ7K1_31775); nondiscriminating glutamyl-tRNA synthetase: gltX (ACJ7K1_34155).
2) L-Glutamyl-tRNA(Glu) <=> (S)-4-Amino-5-oxopentanoate. L-Glutamyl-tRNA(Glu) + NADPH + H+ <=> (S)-4-Amino-5-oxopentanoate + tRNA(Glu) + NADP+ (R04109, EC 1.2.1.70). Catalysed by glutamyl-tRNA reductase: hemA (ACJ7K1_22785).
3) (S)-4-Amino-5-oxopentanoate <=> 5-Aminolevulinate. Reaction R02272.
4) 5-Aminolevulinate <=> Porphobilinogen. 2 5-Aminolevulinate <=> Porphobilinogen + 2 H2O (R00036, EC 4.2.1.24). Catalysed by porphobilinogen synthase: hemB (ACJ7K1_22760).
5) Porphobilinogen <=> Hydroxymethylbilane. 4 Porphobilinogen + H2O <=> Hydroxymethylbilane + 4 Ammonia (R00084, EC 2.5.1.61). Catalysed by hydroxymethylbilane synthase: hemC (ACJ7K1_22770).
6) Hydroxymethylbilane <=> Uroporphyrinogen III. Hydroxymethylbilane <=> Uroporphyrinogen III + H2O (R03165, EC 4.2.1.75). Catalysed by uroporphyrinogen III methyltransferase / synthase: cobA (ACJ7K1_22765).
7) Uroporphyrinogen III <=> Coproporphyrinogen III. Uroporphyrinogen III <=> Coproporphyrinogen III + 4 CO2 (R03197, EC 4.1.1.37). Catalysed by uroporphyrinogen decarboxylase: hemE (ACJ7K1_22755).
8) Coproporphyrinogen III <=> Protoporphyrinogen IX. Reaction R03220 or R06895.
9) Protoporphyrinogen IX <=> Protoporphyrin. Protoporphyrinogen IX + 3 Oxygen <=> Protoporphyrin + 3 Hydrogen peroxide (R03222, EC 1.3.3.4). Catalysed by protoporphyrinogen/coproporphyrinogen III oxidase: hemY (ACJ7K1_22745).
10) Protoporphyrin <=> Heme. Reaction R00310.

PreQ1 biosynthesis, GTP => 7-Aminomethyl-7-deazaguanine (module M00988, complete in this genome)
1) GTP <=> Formamidopyrimidine nucleoside triphosphate. GTP + H2O <=> Formamidopyrimidine nucleoside triphosphate (R00428, EC 3.5.4.16). Catalysed by GTP cyclohydrolase IA: folE (ACJ7K1_28930).
2) Formamidopyrimidine nucleoside triphosphate <=> 2,5-Diaminopyrimidine nucleoside triphosphate. Formamidopyrimidine nucleoside triphosphate + H2O <=> 2,5-Diaminopyrimidine nucleoside triphosphate + Formate (R05046, EC 3.5.4.16). Catalysed by GTP cyclohydrolase IA: folE.
3) 2,5-Diaminopyrimidine nucleoside triphosphate <=> 2,5-Diamino-6-(5'-triphosphoryl-3',4'-trihydroxy-2'-oxopentyl)-amino-4-oxopyrimidine (R05048, EC 3.5.4.16). Catalysed by GTP cyclohydrolase IA: folE.
4) 2,5-Diamino-6-(5'-triphosphoryl-3',4'-trihydroxy-2'-oxopentyl)-amino-4-oxopyrimidine <=> 7,8-Dihydroneopterin 3'-triphosphate. 7,8-Dihydroneopterin 3'-triphosphate + H2O <=> 2,5-Diamino-6-(5'-triphosphoryl-3',4'-trihydroxy-2'-oxopentyl)-amino-4-oxopyrimidine (R04639, EC 3.5.4.16). Catalysed by GTP cyclohydrolase IA: folE.
5) 7,8-Dihydroneopterin 3'-triphosphate <=> 6-Carboxy-5,6,7,8-tetrahydropterin. 7,8-Dihydroneopterin 3'-triphosphate + H2O <=> 6-Carboxy-5,6,7,8-tetrahydropterin + Acetaldehyde + Triphosphate (R09959, EC 4.1.2.50). Catalysed by 6-pyruvoyltetrahydropterin/6-carboxytetrahydropterin synthase: queD (ACJ7K1_09910).
6) 6-Carboxy-5,6,7,8-tetrahydropterin <=> 7-Carboxy-7-carbaguanine. Reaction R10002.
7) 7-Carboxy-7-carbaguanine <=> 7-Cyano-7-carbaguanine. 2 ATP + Ammonia + 7-Carboxy-7-carbaguanine <=> 2 AMP + 2 Diphosphate + 7-Cyano-7-carbaguanine (R09978, EC 6.3.4.20). Catalysed by 7-cyano-7-deazaguanine synthase: queC (ACJ7K1_09920).
8) 7-Cyano-7-carbaguanine <=> 7-Aminomethyl-7-carbaguanine. 7-Aminomethyl-7-carbaguanine + 2 NADP+ <=> 7-Cyano-7-carbaguanine + 2 NADPH + 2 H+ (R07605, EC 1.7.1.13). Catalysed by 7-cyano-7-deazaguanine reductase: queF (ACJ7K1_05245).

Glyoxylate cycle (module M00012, complete in this genome)
1) Acetyl-CoA + Oxaloacetate <=> Citrate. Reaction R00351 (mmgD, citZ), as in step 1 of module M00010.
2) Citrate <=> cis-Aconitate. Reaction R01325 (acnA), as in step 2 of module M00010.
3) cis-Aconitate <=> Isocitrate. Reaction R01900 (acnA), as in step 2 of module M00010.
4) Isocitrate <=> Glyoxylate. Isocitrate <=> Succinate + Glyoxylate (R00479, EC 4.1.3.1). Catalysed by isocitrate/methylisocitrate lyase: aceA (ACJ7K1_21620).
5) Acetyl-CoA + Glyoxylate <=> (S)-Malate. (S)-Malate + CoA <=> Acetyl-CoA + H2O + Glyoxylate (R00472, EC 2.3.3.9). Catalysed by malate synthase: aceB (ACJ7K1_21615).
6) (S)-Malate <=> Oxaloacetate. (S)-Malate + NAD+ <=> Oxaloacetate + NADH + H+ (R00342, EC 1.1.1.37). Catalysed by malate dehydrogenase: mdh (ACJ7K1_08520).

C5 isoprenoid biosynthesis, non-mevalonate pathway (module M00096, complete in this genome)
1) D-Glyceraldehyde 3-phosphate + Pyruvate <=> 1-Deoxy-D-xylulose 5-phosphate. Pyruvate + D-Glyceraldehyde 3-phosphate <=> 1-Deoxy-D-xylulose 5-phosphate + CO2 (R05636, EC 2.2.1.7). Catalysed by 1-deoxy-D-xylulose-5-phosphate synthase: dxs (ACJ7K1_11955).
2) 1-Deoxy-D-xylulose 5-phosphate <=> 2-C-Methyl-D-erythritol 4-phosphate. Reaction R05688.
3) 2-C-Methyl-D-erythritol 4-phosphate <=> 4-(Cytidine 5'-diphospho)-2-C-methyl-D-erythritol. Reaction R05633.
4) 4-(Cytidine 5'-diphospho)-2-C-methyl-D-erythritol <=> 2-Phospho-4-(cytidine 5'-diphospho)-2-C-methyl-D-erythritol. 4-(Cytidine 5'-diphospho)-2-C-methyl-D-erythritol + ATP <=> 2-Phospho-4-(cytidine 5'-diphospho)-2-C-methyl-D-erythritol + ADP (R05634, EC 2.7.1.148). Catalysed by 4-diphosphocytidyl-2-C-methyl-D-erythritol kinase: ispE (ACJ7K1_33865).
5) 2-Phospho-4-(cytidine 5'-diphospho)-2-C-methyl-D-erythritol <=> 2-C-Methyl-D-erythritol 2,4-cyclodiphosphate. 2-Phospho-4-(cytidine 5'-diphospho)-2-C-methyl-D-erythritol <=> 2-C-Methyl-D-erythritol 2,4-cyclodiphosphate + CMP (R05637, EC 4.6.1.12). Catalysed by 2-C-methyl-D-erythritol 2,4-cyclodiphosphate synthase: ispF (ACJ7K1_34150).
6) 2-C-Methyl-D-erythritol 2,4-cyclodiphosphate <=> 1-Hydroxy-2-methyl-2-butenyl 4-diphosphate. 2-C-Methyl-D-erythritol 2,4-cyclodiphosphate + 2 Reduced ferredoxin <=> 1-Hydroxy-2-methyl-2-butenyl 4-diphosphate + H2O + 2 Oxidized ferredoxin (R08689, EC 1.17.7.1). Catalysed by (E)-4-hydroxy-3-methylbut-2-enyl-diphosphate synthase: ispG (ACJ7K1_22850). Alternatively: 1-Hydroxy-2-methyl-2-butenyl 4-diphosphate + H2O + Oxidized flavodoxin <=> 2-C-Methyl-D-erythritol 2,4-cyclodiphosphate + Reduced flavodoxin (R10859, EC 1.17.7.3). Catalysed by (E)-4-hydroxy-3-methylbut-2-enyl-diphosphate synthase: ispG.
7) 1-Hydroxy-2-methyl-2-butenyl 4-diphosphate <=> Isopentenyl diphosphate. Reaction R05884.
8) Isopentenyl diphosphate <=> Dimethylallyl diphosphate (R01123, EC 5.3.3.2). Catalysed by isopentenyl-diphosphate Delta-isomerase: fni (ACJ7K1_12425).

UDP-MurNAc biosynthesis, Fru-6P => UDP-MurNAc (module M00995, complete in this genome)
1) D-Fructose 6-phosphate <=> D-Glucosamine 6-phosphate. Reaction R00768.
2) D-Glucosamine 6-phosphate <=> alpha-D-Glucosamine 1-phosphate. alpha-D-Glucosamine 1-phosphate <=> D-Glucosamine 6-phosphate (R02060, EC 5.4.2.10). Catalysed by phosphoglucosamine mutase: glmM (ACJ7K1_34605).
3) alpha-D-Glucosamine 1-phosphate <=> N-Acetyl-alpha-D-glucosamine 1-phosphate. Acetyl-CoA + alpha-D-Glucosamine 1-phosphate <=> CoA + N-Acetyl-alpha-D-glucosamine 1-phosphate (R05332, EC 2.3.1.157). Catalysed by bifunctional UDP-N-acetylglucosamine pyrophosphorylase / glucosamine-1-phosphate N-acetyltransferase: glmU (ACJ7K1_33885).
4) N-Acetyl-alpha-D-glucosamine 1-phosphate <=> UDP-N-acetyl-alpha-D-glucosamine. UTP + N-Acetyl-alpha-D-glucosamine 1-phosphate <=> Diphosphate + UDP-N-acetyl-alpha-D-glucosamine (R00416, EC 2.7.7.23). Catalysed by bifunctional UDP-N-acetylglucosamine pyrophosphorylase / glucosamine-1-phosphate N-acetyltransferase: glmU.
5) UDP-N-acetyl-alpha-D-glucosamine <=> UDP-N-acetyl-3-(1-carboxyvinyl)-D-glucosamine. Phosphoenolpyruvate + UDP-N-acetyl-alpha-D-glucosamine <=> UDP-N-acetyl-3-(1-carboxyvinyl)-D-glucosamine + Orthophosphate (R00660, EC 2.5.1.7). Catalysed by UDP-N-acetylglucosamine 1-carboxyvinyltransferase: murA (ACJ7K1_33270).
6) UDP-N-acetyl-3-(1-carboxyvinyl)-D-glucosamine <=> UDP-N-acetylmuramate. UDP-N-acetylmuramate + NAD+ <=> UDP-N-acetyl-3-(1-carboxyvinyl)-D-glucosamine + NADH + H+ (R03191, EC 1.3.1.98). Catalysed by UDP-N-acetylmuramate dehydrogenase: murB (ACJ7K1_20365). Alternatively: UDP-N-acetylmuramate + NADP+ <=> UDP-N-acetyl-3-(1-carboxyvinyl)-D-glucosamine + NADPH + H+ (R03192, EC 1.3.1.98). Catalysed by UDP-N-acetylmuramate dehydrogenase: murB.

Methylcitrate cycle (module M00982, complete in this genome)
1) Oxaloacetate + Propanoyl-CoA <=> 2-Methylcitrate. 2-Methylcitrate + CoA <=> Propanoyl-CoA + Oxaloacetate + H2O (R00931, EC 2.3.3.5). Catalysed by 2-methylcitrate synthase: citZ.
2) 2-Methylcitrate <=> 2-Methyl-trans-aconitate. Reaction R11263.
3) 2-Methyl-trans-aconitate <=> (Z)-But-2-ene-1,2,3-tricarboxylate. Reaction R11264.
4) (Z)-But-2-ene-1,2,3-tricarboxylate <=> (2S,3R)-3-Hydroxybutane-1,2,3-tricarboxylate. (2S,3R)-3-Hydroxybutane-1,2,3-tricarboxylate <=> (Z)-But-2-ene-1,2,3-tricarboxylate + H2O (R04425, EC 4.2.1.99). Catalysed by aconitate hydratase A / 2-methylisocitrate dehydratase: acnA.
5) (2S,3R)-3-Hydroxybutane-1,2,3-tricarboxylate <=> Succinate. (2S,3R)-3-Hydroxybutane-1,2,3-tricarboxylate <=> Pyruvate + Succinate (R00409, EC 4.1.3.30). Catalysed by isocitrate/methylisocitrate lyase: aceA; methylisocitrate lyase: prpB (ACJ7K1_08495).
6) Succinate <=> Fumarate. Quinone + Succinate <=> Hydroquinone + Fumarate (R02164, EC 1.3.5.1). Catalysed by succinate dehydrogenase flavoprotein subunit: sdhA (ACJ7K1_24580); succinate dehydrogenase iron-sulfur subunit: sdhB (ACJ7K1_24575).
7) Fumarate <=> (S)-Malate. (S)-Malate <=> Fumarate + H2O (R01082, EC 4.2.1.2). Catalysed by fumarate hydratase, class II: fumC (ACJ7K1_14535).
8) (S)-Malate <=> Oxaloacetate. Reaction R00342 (mdh), as in step 6 of module M00012.

Shikimate pathway, phosphoenolpyruvate + erythrose-4P => chorismate (module M00022, complete in this genome)
1) Phosphoenolpyruvate + D-Erythrose 4-phosphate <=> 2-Dehydro-3-deoxy-D-arabino-heptonate 7-phosphate. Phosphoenolpyruvate + D-Erythrose 4-phosphate + H2O <=> 2-Dehydro-3-deoxy-D-arabino-heptonate 7-phosphate + Orthophosphate (R01826, EC 2.5.1.54). Catalysed by 3-deoxy-7-phosphoheptulonate synthase: aroF (ACJ7K1_06475).
2) 2-Dehydro-3-deoxy-D-arabino-heptonate 7-phosphate <=> 3-Dehydroquinate. 2-Dehydro-3-deoxy-D-arabino-heptonate 7-phosphate <=> 3-Dehydroquinate + Orthophosphate (R03083, EC 4.2.3.4). Catalysed by 3-dehydroquinate synthase: aroB (ACJ7K1_12575).
3) 3-Dehydroquinate <=> 3-Dehydroshikimate. 3-Dehydroquinate <=> 3-Dehydroshikimate + H2O (R03084, EC 4.2.1.10). Catalysed by 3-dehydroquinate dehydratase II: aroQ (ACJ7K1_11185).
4) 3-Dehydroshikimate <=> Shikimate. Reaction R02413.
5) Shikimate <=> Shikimate 3-phosphate. Reaction R02412.
6) Shikimate 3-phosphate <=> 5-O-(1-Carboxyvinyl)-3-phosphoshikimate. Phosphoenolpyruvate + Shikimate 3-phosphate <=> Orthophosphate + 5-O-(1-Carboxyvinyl)-3-phosphoshikimate (R03460, EC 2.5.1.19). Catalysed by 3-phosphoshikimate 1-carboxyvinyltransferase: aroA (ACJ7K1_19610).
7) 5-O-(1-Carboxyvinyl)-3-phosphoshikimate <=> Chorismate. 5-O-(1-Carboxyvinyl)-3-phosphoshikimate <=> Chorismate + Orthophosphate (R01714, EC 4.2.3.5). Catalysed by chorismate synthase: aroC (ACJ7K1_12570).

Pyrimidine ribonucleotide biosynthesis, UMP => UDP/UTP,CDP/CTP (module M00052, complete in this genome)
1) UMP <=> UDP. ATP + UMP <=> ADP + UDP (R00158, EC 2.7.4.22). Catalysed by uridylate kinase: pyrH (ACJ7K1_18700).
2) UDP <=> UTP. ATP + UDP <=> ADP + UTP (R00156, EC 2.7.4.6). Catalysed by nucleoside-diphosphate kinase: ndk (ACJ7K1_10935), ndk (ACJ7K1_12555).
3) UTP <=> CTP. ATP + UTP + Ammonia <=> ADP + Orthophosphate + CTP (R00571, EC 6.3.4.2). Catalysed by CTP synthase: ACJ7K1_30490. Alternatively: ATP + UTP + L-Glutamine + H2O <=> ADP + Orthophosphate + CTP + L-Glutamate (R00573, EC 6.3.4.2). Catalysed by CTP synthase: ACJ7K1_30490.
4) CTP <=> CDP. ATP + CDP <=> ADP + CTP (R00570, EC 2.7.4.6). Catalysed by nucleoside-diphosphate kinase: ndk.

Citrate cycle, second carbon oxidation, 2-oxoglutarate => oxaloacetate (module M00011, complete in this genome)
1) 2-Oxoglutarate + Enzyme N6-(lipoyl)lysine => [Dihydrolipoyllysine-residue succinyltransferase] S-succinyldihydrolipoyllysine. Reaction R00621 then R03316 or R01700.
2) [Dihydrolipoyllysine-residue succinyltransferase] S-succinyldihydrolipoyllysine => Succinyl-CoA + Enzyme N6-(dihydrolipoyl)lysine. Reaction R02570.
3) Enzyme N6-(dihydrolipoyl)lysine <=> Enzyme N6-(lipoyl)lysine. Enzyme N6-(dihydrolipoyl)lysine + NAD+ <=> Enzyme N6-(lipoyl)lysine + NADH + H+ (R07618, EC 1.8.1.4). Catalysed by dihydrolipoyl dehydrogenase: lpdA (ACJ7K1_01415), lpdA (ACJ7K1_12040), lpdA (ACJ7K1_22235).
4) Succinyl-CoA <=> Succinate. ATP + Succinate + CoA <=> ADP + Orthophosphate + Succinyl-CoA (R00405, EC 6.2.1.5). Catalysed by succinyl-CoA synthetase alpha subunit: sucD (ACJ7K1_18930); succinyl-CoA synthetase beta subunit: sucC (ACJ7K1_18935).
5) Succinate <=> Fumarate. Reaction R02164 (sdhA, sdhB), as in step 6 of module M00982.
6) Fumarate <=> (S)-Malate. Reaction R01082 (fumC), as in step 7 of module M00982.
7) (S)-Malate <=> Oxaloacetate. Reaction R00342 (mdh), as in step 6 of module M00012.

Pentose phosphate pathway, non-oxidative phase, fructose-6P => ribose-5P (module M00007, complete in this genome)
1) D-Fructose 6-phosphate + D-Glyceraldehyde 3-phosphate <=> D-Erythrose 4-phosphate + D-Xylulose 5-phosphate (R01067, EC 2.2.1.1). Catalysed by transketolase: tkt (ACJ7K1_28345).
2) D-Erythrose 4-phosphate + D-Fructose 6-phosphate <=> Sedoheptulose 7-phosphate + D-Glyceraldehyde 3-phosphate. Sedoheptulose 7-phosphate + D-Glyceraldehyde 3-phosphate <=> D-Erythrose 4-phosphate + D-Fructose 6-phosphate (R08575, EC 2.2.1.2). Catalysed by transaldolase: fsa (ACJ7K1_09725).
3) Sedoheptulose 7-phosphate + D-Glyceraldehyde 3-phosphate <=> D-Ribose 5-phosphate + D-Xylulose 5-phosphate (R01641, EC 2.2.1.1). Catalysed by transketolase: tkt.
4) D-Xylulose 5-phosphate <=> D-Ribulose 5-phosphate. D-Ribulose 5-phosphate <=> D-Xylulose 5-phosphate (R01529, EC 5.1.3.1). Catalysed by ribulose-phosphate 3-epimerase: rpe (ACJ7K1_19305).
5) D-Ribulose 5-phosphate <=> D-Ribose 5-phosphate. D-Ribose 5-phosphate <=> D-Ribulose 5-phosphate (R01056, EC 5.3.1.6). Catalysed by ribose 5-phosphate isomerase A: rpiA (ACJ7K1_34765); ribose 5-phosphate isomerase B: rpiB (ACJ7K1_33130).

Biotin biosynthesis, pimeloyl-ACP/CoA => biotin (module M00123, complete in this genome)
1) Pimeloyl-[acyl-carrier protein] <=> 8-Amino-7-oxononanoate. Pimeloyl-[acyl-carrier protein] + L-Alanine <=> 8-Amino-7-oxononanoate + Acyl-carrier protein + CO2 (R10124, EC 2.3.1.47). Catalysed by 8-amino-7-oxononanoate synthase: bioF (ACJ7K1_17760).
2) New starting compound: Pimeloyl-CoA <=> 8-Amino-7-oxononanoate. Pimeloyl-CoA + L-Alanine <=> 8-Amino-7-oxononanoate + CoA + CO2 (R03210, EC 2.3.1.47). Catalysed by 8-amino-7-oxononanoate synthase: bioF.
3) 8-Amino-7-oxononanoate <=> 7,8-Diaminononanoate. S-Adenosyl-L-methionine + 8-Amino-7-oxononanoate <=> S-Adenosyl-4-methylthio-2-oxobutanoate + 7,8-Diaminononanoate (R03231, EC 2.6.1.62). Catalysed by adenosylmethionine---8-amino-7-oxononanoate aminotransferase: bioA (ACJ7K1_17775).
4) 7,8-Diaminononanoate <=> Dethiobiotin. ATP + 7,8-Diaminononanoate + CO2 <=> ADP + Orthophosphate + Dethiobiotin (R03182, EC 6.3.3.3). Catalysed by dethiobiotin synthetase: bioD (ACJ7K1_17770).
5) Dethiobiotin <=> Biotin. Dethiobiotin + Sulfur donor + 2 S-Adenosyl-L-methionine + 2 e- + 2 H+ <=> Biotin + 2 L-Methionine + 2 5'-Deoxyadenosine (R01078, EC 2.8.1.6). Catalysed by biotin synthase: bioB (ACJ7K1_17765).

Pyrimidine deoxyribonucleotide biosynthesis, UDP => dTTP (module M00938, complete in this genome)
1) UDP <=> dUDP. Reaction R02018.
2) dUDP <=> dUTP. ATP + dUDP <=> ADP + dUTP (R02331, EC 2.7.4.6). Catalysed by nucleoside-diphosphate kinase: ndk.
3) dUTP <=> dUMP. dUTP + H2O <=> dUMP + Diphosphate (R02100, EC 3.6.1.23). Catalysed by dUTP diphosphatase: dut (ACJ7K1_18595).
4) dUMP <=> dTMP. dUMP + 5,10-Methylenetetrahydrofolate <=> Dihydrofolate + dTMP (R02101, EC 2.1.1.45). Catalysed by thymidylate synthase: thyA (ACJ7K1_26740).
5) dTMP <=> dTDP. ATP + dTMP <=> ADP + dTDP (R02094, EC 2.7.4.9). Catalysed by dTMP kinase: tmk (ACJ7K1_33780).
6) dTDP <=> dTTP. ATP + dTDP <=> ADP + dTTP (R02093, EC 2.7.4.6). Catalysed by nucleoside-diphosphate kinase: ndk.

Leucine biosynthesis, 2-oxoisovalerate => 2-oxoisocaproate (module M00432, complete in this genome)
1) 3-Methyl-2-oxobutanoic acid + Acetyl-CoA <=> alpha-Isopropylmalate. alpha-Isopropylmalate + CoA <=> Acetyl-CoA + 3-Methyl-2-oxobutanoic acid + H2O (R01213, EC 2.3.3.13). Catalysed by 2-isopropylmalate synthase: ACJ7K1_27585.
2) alpha-Isopropylmalate => (2R,3S)-3-Isopropylmalate. alpha-Isopropylmalate <=> 2-Isopropylmaleate + H2O (R03968, EC 4.2.1.33). Catalysed by 3-isopropylmalate/(R)-2-methylmalate dehydratase large subunit: leuC (ACJ7K1_20125); 3-isopropylmalate/(R)-2-methylmalate dehydratase small subunit: leuD (ACJ7K1_20120). Then: (2R,3S)-3-Isopropylmalate <=> 2-Isopropylmaleate + H2O (R04001, EC 4.2.1.33). Catalysed by 3-isopropylmalate/(R)-2-methylmalate dehydratase large subunit: leuC; 3-isopropylmalate/(R)-2-methylmalate dehydratase small subunit: leuD.
3) (2R,3S)-3-Isopropylmalate <=> 4-Methyl-2-oxopentanoate. (2R,3S)-3-Isopropylmalate + NAD+ <=> (2S)-2-Isopropyl-3-oxosuccinate + NADH + H+ (R04426, EC 1.1.1.85). Catalysed by 3-isopropylmalate dehydrogenase: leuB (ACJ7K1_27520). Then: 4-Methyl-2-oxopentanoate + CO2 <=> (2S)-2-Isopropyl-3-oxosuccinate (R01652). Non-enzymatic.

Glycogen biosynthesis, glucose-1P => glycogen/starch (module M00854, complete in this genome)
1) D-Glucose 1-phosphate <=> UDP-glucose. UTP + D-Glucose 1-phosphate <=> Diphosphate + UDP-glucose (R00289, EC 2.7.7.9). Catalysed by UTP--glucose-1-phosphate uridylyltransferase: galU (ACJ7K1_01865), galU (ACJ7K1_06580), galU (ACJ7K1_19410), galU (ACJ7K1_28570).
2) UDP-glucose <=> Amylose. Reaction R00292.
3) From the substrate of step 1: D-Glucose 1-phosphate <=> ADP-glucose. ATP + D-Glucose 1-phosphate <=> Diphosphate + ADP-glucose (R00948, EC 2.7.7.27). Catalysed by glucose-1-phosphate adenylyltransferase: ACJ7K1_12915.
4) ADP-glucose <=> Amylose. ADP-glucose + Amylose <=> ADP + Amylose (R02421, EC 2.4.1.21). Catalysed by starch synthase: glgA (ACJ7K1_12925).
